AGORA 1.03 Butyricicoccus pullicaecorum 1.2: Pyrimidine catabolism
Organism: Butyricicoccus pullicaecorum 1.2
14 reactions and 8 genes.

reaction | equation | compartment | EC | gene rule | PMID
CSND: Cytosine Deaminase | cytosine + H2O + H+ -> Ammonium + uracil | cytosol | 3.5.4.1 | g.31101.CDS.772 | -
PYNP2r: Pyrimidine-Nucleoside Phosphorylase (Uracil) | phosphate + Uridine <-> alpha-D-Ribose 1-phosphate + uracil | cytosol | 2.4.2.2, 2.4.2.3 | g.31101.CDS.29 | -
DCMPDA: DCMP Deaminase | dCMP + H2O + H+ <-> dUMP + Ammonium | cytosol | 3.5.4.12 | g.31101.CDS.1109 | -
NTD1: 5-Nucleotidase (dUMP) | dUMP + H2O -> Deoxyuridine + phosphate | cytosol | 3.1.3.5, 3.1.3.89 | - | -
DCYTD: Deoxycytidine Deaminase | Deoxycytidine + H2O + H+ -> Deoxyuridine + Ammonium | cytosol | 3.5.4.5 | g.31101.CDS.433 | -
DHPM1: Dihydropyrimidinase (5, 6-Dihydrouracil) | 5,6-dihydrouracil + H2O -> N-carbamoyl-beta-alaninate + H+ | cytosol | 3.5.2.2 | g.31101.CDS.1645 | -
DHPM2: Dihydropyrimidinase (Dihydrothymine) | 5,6-dihydrothymine + H2O -> 3-Ureidoisobutyrate + H+ | cytosol | 3.5.2.2 | g.31101.CDS.1645 | -
DUTPDP: DUTP Diphosphatase | dUTP + H2O -> dUMP + H+ + Diphosphate | cytosol | 3.6.1.-, 3.6.1.23, 3.6.1.9 | g.31101.CDS.397 or g.31101.CDS.3117 | -
MCSNAH1r: 5-Methylcytosine aminohydrolase | 5-Methylcytosine + H2O + H+ -> Ammonium + Thymine | cytosol | - | g.31101.CDS.772 | -
NTD4: 5-Nucleotidase (CMP) | CMP + H2O -> Cytidine + phosphate | cytosol | 3.1.3.5, 3.1.3.91 | - | -
CYTD: Cytidine Deaminase | Cytidine + H2O + H+ -> Ammonium + Uridine | cytosol | 3.5.4.5 | g.31101.CDS.433 | -
NTD5: 5-Nucleotidase (dTMP) | dTMP + H2O -> phosphate + Thymidine | cytosol | 3.1.3.35, 3.1.3.5, 3.1.3.89 | - | -
UP4GH: P1,P4-Bis(5-nucleosyl)-tetraphosphate nucleotidohydrolase | H2O + P1,P4-Bis(5-uridyl) tetraphosphate; UppppU <-> 2 H+ + UMP + UTP | cytosol | - | g.31101.CDS.33 | -
NTD2: 5-Nucleotidase (UMP) | H2O + UMP -> phosphate + Uridine | cytosol | 3.1.3.5 | - | -